Pyruvate Metabolism in an organism or community that the file does not name
Subsystem of iSBO_1134 (pascalaldo/bigg_models_data), a genome-scale metabolic model of an organism or community that the file does not name. It holds 9 reactions and 18 genes.

- Acetate + ATP <=> Acetyl phosphate + ADP in the cytosol. acetate kinase (EC 2.7.2.1, 2.7.2.15), encoded by SBO_2980 or SBO_2331 or SBO_1157.
- Phosphate + Acetyl-CoA <=> Acetyl phosphate + CoA in the cytosol. phosphotransacetylase (EC 2.3.1.8), encoded by SBO_2332 or SBO_2473.
- Ethanol + NAD+ <=> Acetaldehyde + H+ + NADH in the cytosol. alcohol dehydrogenase (ethanol) (EC 1.1.1.1, 1.1.1.71), encoded by SBO_1828.
- Acetaldehyde + NAD+ + CoA <=> H+ + Acetyl-CoA + NADH in the cytosol. acetaldehyde dehydrogenase (acetylating) (EC 1.2.1.10), encoded by SBO_1828.
- CoA + Pyruvate + 2 flavodoxin semi oxidized <=> CO2 + H+ + Acetyl-CoA + 2 Flavodoxin reduced in the cytosol. pyruvate synthase, encoded by (SBO_0546 and SBO_1688) or (SBO_3097 and SBO_1688).
- D-Lactate + NAD+ <=> H+ + Pyruvate + NADH in the cytosol. D-lactate dehydrogenase (EC 1.1.1.28), encoded by SBO_1011 or SBO_1686.
- Pyruvate + CoA => Formate + Acetyl-CoA in the cytosol. pyruvate formate lyase (EC 2.3.1.54), encoded by (SBO_2188 and SBO_2189) or (SBO_2188 and SBO_2979) or (SBO_3970 and SBO_3971) or ((SBO_2188 and SBO_2189) and SBO_2611).
- CoA + H+ + Pyruvate + flavodoxin-oxidized => CO2 + Acetyl-CoA + flavodoxin-reduced in the cytosol. Pyruvate flavodoxin oxidoreductase (EC 1.2.7.-, 1.2.7.1), encoded by (SBO_0546 and SBO_1688) or (SBO_3097 and SBO_1688).
- Oxaloacetate + H+ => CO2 + Pyruvate in the cytosol. oxaloacetate decarboxylase (EC 1.1.1.38, 1.1.1.40, 4.1.1.3), encoded by SBO_1158.

Genes: SBO_1828, SBO_2980, SBO_2331, SBO_1157, SBO_1011, SBO_1686, SBO_1158, SBO_2188, SBO_2189, SBO_2979, SBO_3970, SBO_3971, SBO_2611, SBO_0546, SBO_1688, SBO_3097, SBO_2332, SBO_2473